One subsystem of bin27.mdl (vicru93/Community-scale-metabolic-modelling-in-AD), a genome-scale metabolic model of an organism or community that the file does not name: 4 reactions and 11 genes.
The model file names no subsystems; reactions are grouped by the subsystem or pathway that their identifiers have in BiGG, VMH, KEGG or MetaCyc, so a group may be only a fragment of its pathway.

1. phosphate:oxaloacetate carboxy-lyase (adding phosphate;phosphoenolpyruvate-forming), EC 4.1.1.31
   Phosphate + Oxaloacetate + H+ ⇌ H2O + CO2 + Phosphoenolpyruvate  (cytosol)
   Genes: bin27.fa_assembly.RAST.CDS.1660 and bin27.fa_assembly.RAST.CDS.1660_mRNA

2. ATP:pyruvate,phosphate phosphotransferase, EC 2.7.9.1
   ATP + Phosphate + Pyruvate → PPi + AMP + Phosphoenolpyruvate + 2 H+  (cytosol)
   Genes: bin27.fa_assembly.RAST.CDS.306 and bin27.fa_assembly.RAST.CDS.305 and bin27.fa_assembly.RAST.CDS.306_mRNA and bin27.fa_assembly.RAST.CDS.67 and bin27.fa_assembly.RAST.CDS.305_mRNA and bin27.fa_assembly.RAST.CDS.67_mRNA

3. Dihydrolipoamide:NAD+ oxidoreductase, EC 1.8.1.4
   NAD + Dihydrolipoamide ⇌ NADH + H+ + Lipoamide  (cytosol)
   Genes: bin27.fa_assembly.RAST.CDS.83

4. Acetyl-CoA:formate C-acetyltransferase, EC 2.3.1.54
   CoA + Pyruvate → Acetyl-CoA + Formate  (cytosol)
   Genes: bin27.fa_assembly.RAST.CDS.1694 and bin27.fa_assembly.RAST.CDS.1694_mRNA

Subsystem: Pyruvate metabolism